One subsystem of NaL1_transposed_filled_constrained (YahyaFarooqi/AntiGEM), a genome-scale metabolic model of Bacillus subtilis subsp. subtilis str. 168: 7 reactions and 6 genes.
The model file names no subsystems; reactions are grouped by the subsystem or pathway that their identifiers have in BiGG, VMH, KEGG or MetaCyc, so a group may be only a fragment of its pathway.

1. Cytosine 5 methyltransferase, EC 2.1.1.37
   5-Methylcytosine + S-Adenosyl-L-homocysteine + H+ -> S-Adenosyl-L-methionine + Cytosine  (cytosol)
   Genes: mtbP
   MetaNetX MNXR97062

2. Homoserine O-succinyltransferase, EC 2.3.1.46
   L-Homoserine + Succinyl-CoA -> CoA + O-Succinyl-L-homoserine  (cytosol)
   Genes: metAA
   Rhea 22010, 22011; KEGG R01777; MetaNetX MNXR100741

3. O succinylhomoserine lyase  H2S, EC 2.5.1.48, 2.5.1.-
   Hydrogen sulfide + O-Succinyl-L-homoserine -> L-Homocysteine + Succinate  (cytosol)
   Genes: metI
   Rhea 27826, 27827; KEGG R01288; MetaNetX MNXR104382

4. Cystathionine beta synthase, EC 4.2.1.22
   L-Homocysteine + L-Serine -> L-Cystathionine + H2O  (cytosol)
   Genes: mccA
   Rhea 10113, 10115; KEGG R01290; MetaNetX MNXR97019

5. Cystathionine g lyase, EC 4.4.1.1
   L-Cystathionine + H2O -> 2-Oxobutanoate + L-Cysteine + Ammonium  (cytosol)
   Genes: mccB
   Rhea 14008, 14006; KEGG R01001; MetaNetX MNXR97012

6. Methionine synthase, EC 2.1.1.13
   5-Methyltetrahydrofolate + L-Homocysteine -> H+ + L-Methionine + 5,6,7,8-Tetrahydrofolate  (cytosol)
   Genes: metE
   Rhea 11173, 11175; KEGG R00946; MetaNetX MNXR101481

7. O succinylhomoserine lyase  elimination   reversible, EC 4.2.99.9, 2.5.1.48
   H2O + O-Succinyl-L-homoserine -> 2-Oxobutanoate + H+ + Ammonium + Succinate  (cytosol)
   Genes: metI
   KEGG R00999; MetaNetX MNXR104384

Subsystem: Methionine Metabolism